# Cardiolipin Biosynthesis CL(13:0/13:0/a-17:0/i-21:0) (SMP0225308)

Organism: Homo sapiens
Category: Metabolite Pathway / Metabolic

## Summary
Cardiolipin (CL) is an important component of the inner mitochondrial membrane where it constitutes about 20% of the total lipid composition. It is essential for the optimal function of numerous enzymes that are involved in mitochondrial energy metabolism (Wikipedia). Cardiolipin biosynthesis occurs mainly in the mitochondria, but there also exists an alternative synthesis route for CDP-diacylglycerol that takes place in the endoplasmic reticulum. This second route may supplement this pathway. All membrane-localized enzymes are coloured dark green in the image. First, dihydroxyacetone phosphate (or glycerone phosphate) from glycolysis is used by the cytosolic enzyme glycerol-3-phosphate dehydrogenase [NAD(+)] to synthesize sn-glycerol 3-phosphate. Second, the mitochondrial outer membrane enzyme glycerol-3-phosphate acyltransferase esterifies an acyl-group to the sn-1 position of sn-glycerol 3-phosphate to form 1-acyl-sn-glycerol 3-phosphate (lysophosphatidic acid or LPA). Third, the enzyme 1-acyl-sn-glycerol-3-phosphate acyltransferase converts LPA into phosphatidic acid (PA or 1,2-diacyl-sn-glycerol 3-phosphate) by esterifying an acyl-group to the sn-2 position of the glycerol backbone. PA is then transferred to the inner mitochondrial membrane to continue cardiolipin synthesis. Fourth, magnesium-dependent phosphatidate cytidylyltransferase catalyzes the conversion of PA into CDP-diacylglycerol. Fifth, CDP-diacylglycerol--glycerol-3-phosphate 3-phosphatidyltransferase synthesizes phosphatidylglycerophosphate (PGP). Sixth, phosphatidylglycerophosphatase and protein-tyrosine phosphatase dephosphorylates PGP to form phosphatidylglycerol (PG). Last, cardiolipin synthase catalyzes the synthesis of cardiolipin by transferring a phosphatidyl group from a second CDP-diacylglycerol to PG. It requires a divalent metal cation cofactor.

## Proteins
Glycerol-3-phosphate dehydrogenase [NAD(+)], cytoplasmic (GPD1, P21695); 1-Acyl-sn-glycerol-3-phosphate acyltransferase epsilon (AGPAT5, Q9NUQ2); Phosphatidate cytidylyltransferase 2 (CDS2, O95674); CDP-diacylglycerol--glycerol-3-phosphate 3-phosphatidyltransferase, mitochondrial (PGS1, Q32NB8); Phosphatidylglycerophosphatase and protein-tyrosine phosphatase 1 (PTPMT1, Q8WUK0); Cardiolipin synthase (CRLS1, Q9UJA2); Glycerol-3-phosphate acyltransferase

## Genes in the diagram
GPAM

## Metabolites
CDP-DG(a-17:0/i-21:0); Coenzyme A; Cytidine monophosphate; Cytidine triphosphate; Dihydroxyacetone phosphate; Glycerol 3-phosphate; Hydrogen Ion; NAD; NADH; PG(16:0/16:0); Phosphate; Pyrophosphate; Tridecanoyl-CoA; Water

## Reactions among these elements
1. Dihydroxyacetone phosphate + NADH => Glycerol 3-phosphate + NAD; enzyme: Glycerol-3-phosphate dehydrogenase [NAD(+)], cytoplasmic (GPD1)

## References
PMID 16678169, PMID 21173190, PMID 22409430, PMID 18238778, PMID 16460752, PMID 24549054, PMID 7772607, PMID 14702039, PMID 17974005